One subsystem of Automatically generated from KEGG database (eljungqvist/eciGEL), a genome-scale metabolic model of an organism or community that the file does not name: 10 reactions and 4 genes.

reaction | equation | compartment | EC | gene rule | PMID
(2R,3S)-3-methylmalate:NAD+ oxidoreductase | NADH + CO2 + 2-Oxobutanoate + 1.14339 prot_AKU25959.1 → NAD+ + D-erythro-3-Methylmalate | cytosol | 1.1.1.85 | IB49_05165 | -
2-methylmaleate hydratase; (reversible) | D-erythro-3-Methylmalate + 1.92509 prot_AKU25958.1 → H2O + 2-Methylmaleate | cytosol | 4.2.1.35 | IB49_05160 | -
(R)-2-Methylmalate hydro-lyase (2-methylmaleate-forming) (reversible) | H2O + 2-Methylmaleate + 0.0156319 prot_AKU25958.1 → (R)-2-Methylmalate | cytosol | 4.2.1.35 | IB49_05160 | -
(R)-2-Methylmalate hydro-lyase (2-methylmaleate-forming) | (R)-2-Methylmalate + 0.001085 prot_AKU25958.1 → H2O + 2-Methylmaleate | cytosol | 4.2.1.35 | IB49_05160 | -
(R)-2-Methylmalate hydro-lyase (2-methylmaleate-forming) (reversible) | H2O + 2-Methylmaleate + 0.130708 prot_AKU25957.1 → (R)-2-Methylmalate | cytosol | 4.2.1.35 | IB49_05155 | -
(R)-2-Methylmalate hydro-lyase (2-methylmaleate-forming) | (R)-2-Methylmalate + 0.0668689 prot_AKU25957.1 → H2O + 2-Methylmaleate | cytosol | 4.2.1.35 | IB49_05155 | -
2-methylmaleate hydratase; | H2O + 2-Methylmaleate + 0.112315 prot_AKU25958.1 → D-erythro-3-Methylmalate | cytosol | 4.2.1.35 | IB49_05160 | -
2-methylmaleate hydratase; (reversible) | D-erythro-3-Methylmalate + 0.00481437 prot_AKU25957.1 → H2O + 2-Methylmaleate | cytosol | 4.2.1.35 | IB49_05155 | -
2-methylmaleate hydratase; | H2O + 2-Methylmaleate + 0.000398429 prot_AKU25957.1 → D-erythro-3-Methylmalate | cytosol | 4.2.1.35 | IB49_05155 | -
rxn05109 | H2O + Pyruvate + Acetyl-CoA + 2.80161 prot_AKU25960.1 → CoA + H+ + (R)-2-Methylmalate | cytosol | 2.3.1.182 | IB49_05170 | -

Subsystem: Valine, leucine and isoleucine biosynthesis, C5-Branched dibasic acid metabolism